A KEGG organism pathway
Organism: Pseudoduganella armeniaca (Prokaryotes > Bacteria > Betaproteobacteria > Pseudoduganella)
The steps and any description are KEGG's general ones. This genome's genes are matched to them by orthology.

[Reaction sequence 1]
1. Acetyl-[acyl-carrier protein] + Malonyl-[acyl-carrier protein] => Acetoacetyl-[acp]. Acetyl-[acyl-carrier protein] + Malonyl-[acyl-carrier protein] <=> Acetoacetyl-[acp] + CO2 + Acyl-carrier protein (R04355, EC 2.3.1.179). Catalysed by 3-oxoacyl-[acyl-carrier-protein] synthase II: fabF (C9I28_19390).
2. Acetoacetyl-[acp] => (3R)-3-Hydroxybutanoyl-[acyl-carrier protein]. (3R)-3-Hydroxybutanoyl-[acyl-carrier protein] + NADP+ <=> Acetoacetyl-[acp] + NADPH + H+ (R04533, EC 1.1.1.100). Catalysed by 3-oxoacyl-[acyl-carrier protein] reductase: C9I28_00050, C9I28_08480, C9I28_09535, fabG (C9I28_19400).
3. (3R)-3-Hydroxybutanoyl-[acyl-carrier protein] => But-2-enoyl-[acyl-carrier protein]. (3R)-3-Hydroxybutanoyl-[acyl-carrier protein] <=> But-2-enoyl-[acyl-carrier protein] + H2O (R04428, EC 4.2.1.59). Catalysed by 3-hydroxyacyl-[acyl-carrier-protein] dehydratase: fabZ (C9I28_17385).
4. But-2-enoyl-[acyl-carrier protein] => Butyryl-[acp]. Butyryl-[acp] + NAD+ <=> But-2-enoyl-[acyl-carrier protein] + NADH + H+ (R04429, EC 1.3.1.9). Catalysed by enoyl-[acyl-carrier protein] reductase I: C9I28_11855. Alternatively: Butyryl-[acp] + NADP+ <=> But-2-enoyl-[acyl-carrier protein] + NADPH + H+ (R04430, EC 1.3.1.10). Catalysed by enoyl-[acyl-carrier protein] reductase I: C9I28_11855.
5. Butyryl-[acp] + Malonyl-[acyl-carrier protein] => 3-Oxohexanoyl-[acp]. Butyryl-[acp] + Malonyl-[acyl-carrier protein] <=> 3-Oxohexanoyl-[acp] + CO2 + Acyl-carrier protein (R04952, EC 2.3.1.179). Catalysed by 3-oxoacyl-[acyl-carrier-protein] synthase II: fabF.
6. 3-Oxohexanoyl-[acp] => (3R)-3-Hydroxyhexanoyl-[acyl-carrier protein]. (3R)-3-Hydroxyhexanoyl-[acyl-carrier protein] + NADP+ <=> 3-Oxohexanoyl-[acp] + NADPH + H+ (R04953, EC 1.1.1.100). Catalysed by 3-oxoacyl-[acyl-carrier protein] reductase: C9I28_00050, C9I28_08480, C9I28_09535, fabG.
7. (3R)-3-Hydroxyhexanoyl-[acyl-carrier protein] => trans-Hex-2-enoyl-[acp]. (3R)-3-Hydroxyhexanoyl-[acyl-carrier protein] <=> trans-Hex-2-enoyl-[acp] + H2O (R04954, EC 4.2.1.59). Catalysed by 3-hydroxyacyl-[acyl-carrier-protein] dehydratase: fabZ.
8. trans-Hex-2-enoyl-[acp] => Hexanoyl-[acp]. Hexanoyl-[acp] + NAD+ <=> trans-Hex-2-enoyl-[acp] + NADH + H+ (R04955, EC 1.3.1.9). Catalysed by enoyl-[acyl-carrier protein] reductase I: C9I28_11855. Alternatively: Hexanoyl-[acp] + NADP+ <=> trans-Hex-2-enoyl-[acp] + NADPH + H+ (R04956, EC 1.3.1.10). Catalysed by enoyl-[acyl-carrier protein] reductase I: C9I28_11855.
9. Hexanoyl-[acp] + Malonyl-[acyl-carrier protein] => 3-Oxooctanoyl-[acp]. Hexanoyl-[acp] + Malonyl-[acyl-carrier protein] <=> 3-Oxooctanoyl-[acp] + CO2 + Acyl-carrier protein (R04957, EC 2.3.1.179). Catalysed by 3-oxoacyl-[acyl-carrier-protein] synthase II: fabF.
10. 3-Oxooctanoyl-[acp] => (3R)-3-Hydroxyoctanoyl-[acyl-carrier protein]. (3R)-3-Hydroxyoctanoyl-[acyl-carrier protein] + NADP+ <=> 3-Oxooctanoyl-[acp] + NADPH + H+ (R04536, EC 1.1.1.100). Catalysed by 3-oxoacyl-[acyl-carrier protein] reductase: C9I28_00050, C9I28_08480, C9I28_09535, fabG.
11. (3R)-3-Hydroxyoctanoyl-[acyl-carrier protein] => trans-Oct-2-enoyl-[acp]. (3R)-3-Hydroxyoctanoyl-[acyl-carrier protein] <=> trans-Oct-2-enoyl-[acp] + H2O (R04537, EC 4.2.1.59). Catalysed by 3-hydroxyacyl-[acyl-carrier-protein] dehydratase: fabZ.
12. trans-Oct-2-enoyl-[acp] => Octanoyl-[acp]. Octanoyl-[acp] + NAD+ <=> trans-Oct-2-enoyl-[acp] + NADH + H+ (R04958, EC 1.3.1.9). Catalysed by enoyl-[acyl-carrier protein] reductase I: C9I28_11855. Alternatively: Octanoyl-[acp] + NADP+ <=> trans-Oct-2-enoyl-[acp] + NADPH + H+ (R04959, EC 1.3.1.10). Catalysed by enoyl-[acyl-carrier protein] reductase I: C9I28_11855.
13. Octanoyl-[acp] + Malonyl-[acyl-carrier protein] => 3-Oxodecanoyl-[acp]. Octanoyl-[acp] + Malonyl-[acyl-carrier protein] <=> 3-Oxodecanoyl-[acp] + CO2 + Acyl-carrier protein (R04960, EC 2.3.1.179). Catalysed by 3-oxoacyl-[acyl-carrier-protein] synthase II: fabF.
14. 3-Oxodecanoyl-[acp] => (3R)-3-Hydroxydecanoyl-[acyl-carrier protein]. (3R)-3-Hydroxydecanoyl-[acyl-carrier protein] + NADP+ <=> 3-Oxodecanoyl-[acp] + NADPH (R04534, EC 1.1.1.100). Catalysed by 3-oxoacyl-[acyl-carrier protein] reductase: C9I28_00050, C9I28_08480, C9I28_09535, fabG.
15. (3R)-3-Hydroxydecanoyl-[acyl-carrier protein] => trans-Dec-2-enoyl-[acp]. (3R)-3-Hydroxydecanoyl-[acyl-carrier protein] <=> trans-Dec-2-enoyl-[acp] + H2O (R04535, EC 4.2.1.59). Catalysed by 3-hydroxyacyl-[acyl-carrier-protein] dehydratase: fabZ.
16. trans-Dec-2-enoyl-[acp] => Decanoyl-[acp]. Decanoyl-[acp] + NAD+ <=> trans-Dec-2-enoyl-[acp] + NADH + H+ (R04961, EC 1.3.1.9). Catalysed by enoyl-[acyl-carrier protein] reductase I: C9I28_11855. Alternatively: Decanoyl-[acp] + NADP+ <=> trans-Dec-2-enoyl-[acp] + NADPH + H+ (R04962, EC 1.3.1.10). Catalysed by enoyl-[acyl-carrier protein] reductase I: C9I28_11855.
17. Decanoyl-[acp] + Malonyl-[acyl-carrier protein] => 3-Oxododecanoyl-[acp]. Decanoyl-[acp] + Malonyl-[acyl-carrier protein] <=> 3-Oxododecanoyl-[acp] + CO2 + Acyl-carrier protein (R04963, EC 2.3.1.179). Catalysed by 3-oxoacyl-[acyl-carrier-protein] synthase II: fabF.
18. 3-Oxododecanoyl-[acp] => (3R)-3-Hydroxydodecanoyl-[acyl-carrier protein]. (3R)-3-Hydroxydodecanoyl-[acyl-carrier protein] + NADP+ <=> 3-Oxododecanoyl-[acp] + NADPH + H+ (R04964, EC 1.1.1.100). Catalysed by 3-oxoacyl-[acyl-carrier protein] reductase: C9I28_00050, C9I28_08480, C9I28_09535, fabG.
19. (3R)-3-Hydroxydodecanoyl-[acyl-carrier protein] => trans-Dodec-2-enoyl-[acp]. (3R)-3-Hydroxydodecanoyl-[acyl-carrier protein] <=> trans-Dodec-2-enoyl-[acp] + H2O (R04965, EC 4.2.1.59). Catalysed by 3-hydroxyacyl-[acyl-carrier-protein] dehydratase: fabZ.
20. trans-Dodec-2-enoyl-[acp] => Dodecanoyl-[acyl-carrier protein]. Dodecanoyl-[acyl-carrier protein] + NAD+ <=> trans-Dodec-2-enoyl-[acp] + NADH + H+ (R04724, EC 1.3.1.9). Catalysed by enoyl-[acyl-carrier protein] reductase I: C9I28_11855. Alternatively: Dodecanoyl-[acyl-carrier protein] + NADP+ <=> trans-Dodec-2-enoyl-[acp] + NADPH + H+ (R04725, EC 1.3.1.10). Catalysed by enoyl-[acyl-carrier protein] reductase I: C9I28_11855.
21. Dodecanoyl-[acyl-carrier protein] + Malonyl-[acyl-carrier protein] => 3-Oxotetradecanoyl-[acp]. Dodecanoyl-[acyl-carrier protein] + Malonyl-[acyl-carrier protein] <=> 3-Oxotetradecanoyl-[acp] + CO2 + Acyl-carrier protein (R04726, EC 2.3.1.179). Catalysed by 3-oxoacyl-[acyl-carrier-protein] synthase II: fabF.
22. 3-Oxotetradecanoyl-[acp] => (3R)-3-Hydroxytetradecanoyl-[acyl-carrier protein]. (3R)-3-Hydroxytetradecanoyl-[acyl-carrier protein] + NADP+ <=> 3-Oxotetradecanoyl-[acp] + NADPH + H+ (R04566, EC 1.1.1.100). Catalysed by 3-oxoacyl-[acyl-carrier protein] reductase: C9I28_00050, C9I28_08480, C9I28_09535, fabG.
23. (3R)-3-Hydroxytetradecanoyl-[acyl-carrier protein] => trans-Tetradec-2-enoyl-[acp]. (3R)-3-Hydroxytetradecanoyl-[acyl-carrier protein] <=> trans-Tetradec-2-enoyl-[acp] + H2O (R04568, EC 4.2.1.59). Catalysed by 3-hydroxyacyl-[acyl-carrier-protein] dehydratase: fabZ.
24. trans-Tetradec-2-enoyl-[acp] => Tetradecanoyl-[acp]. Tetradecanoyl-[acp] + NAD+ <=> trans-Tetradec-2-enoyl-[acp] + NADH + H+ (R04966, EC 1.3.1.9). Catalysed by enoyl-[acyl-carrier protein] reductase I: C9I28_11855. Alternatively: Tetradecanoyl-[acp] + NADP+ <=> trans-Tetradec-2-enoyl-[acp] + NADPH + H+ (R04967, EC 1.3.1.10). Catalysed by enoyl-[acyl-carrier protein] reductase I: C9I28_11855.
25. Tetradecanoyl-[acp] + Malonyl-[acyl-carrier protein] => 3-Oxohexadecanoyl-[acp]. Tetradecanoyl-[acp] + Malonyl-[acyl-carrier protein] <=> 3-Oxohexadecanoyl-[acp] + CO2 + Acyl-carrier protein (R04968, EC 2.3.1.179). Catalysed by 3-oxoacyl-[acyl-carrier-protein] synthase II: fabF.
26. 3-Oxohexadecanoyl-[acp] => (3R)-3-Hydroxypalmitoyl-[acyl-carrier protein]. (3R)-3-Hydroxypalmitoyl-[acyl-carrier protein] + NADP+ <=> 3-Oxohexadecanoyl-[acp] + NADPH + H+ (R04543, EC 1.1.1.100). Catalysed by 3-oxoacyl-[acyl-carrier protein] reductase: C9I28_00050, C9I28_08480, C9I28_09535, fabG.
27. (3R)-3-Hydroxypalmitoyl-[acyl-carrier protein] => trans-Hexadec-2-enoyl-[acp]. (3R)-3-Hydroxypalmitoyl-[acyl-carrier protein] <=> trans-Hexadec-2-enoyl-[acp] + H2O (R04544, EC 4.2.1.59). Catalysed by 3-hydroxyacyl-[acyl-carrier-protein] dehydratase: fabZ.
28. trans-Hexadec-2-enoyl-[acp] => Hexadecanoyl-[acp]. Hexadecanoyl-[acp] + NAD+ <=> trans-Hexadec-2-enoyl-[acp] + NADH + H+ (R04969, EC 1.3.1.9). Catalysed by enoyl-[acyl-carrier protein] reductase I: C9I28_11855. Alternatively: Hexadecanoyl-[acp] + NADP+ <=> trans-Hexadec-2-enoyl-[acp] + NADPH + H+ (R04970, EC 1.3.1.10). Catalysed by enoyl-[acyl-carrier protein] reductase I: C9I28_11855.

[Reaction sequence 2 (genes listed for only part of it)]
1. Acetyl-CoA => Malonyl-CoA. ATP + Acetyl-CoA + HCO3- <=> ADP + Orthophosphate + Malonyl-CoA (R00742, EC 6.4.1.2). Catalysed by acetyl-CoA carboxylase, biotin carboxylase subunit: accC (C9I28_05640); acetyl-CoA carboxylase carboxyl transferase subunit alpha: C9I28_12430; acetyl-CoA carboxylase carboxyl transferase subunit beta: C9I28_21820; acetyl-CoA carboxylase biotin carboxyl carrier protein: C9I28_05645.
2. Malonyl-CoA => Malonyl-[acyl-carrier protein]. Malonyl-CoA + Acyl-carrier protein <=> CoA + Malonyl-[acyl-carrier protein] (R01626, EC 2.3.1.39). Catalysed by [acyl-carrier-protein] S-malonyltransferase: fabD (C9I28_19405).
3. From the substrate of step 1: Acetyl-CoA => Acetyl-[acyl-carrier protein]. Reaction R01624. No gene is listed for this step.
4. Acetyl-[acyl-carrier protein] + Malonyl-[acyl-carrier protein] => Acetoacetyl-[acp]. Reaction R04355 (fabF), as in step 1 of reaction sequence 1.
  Alternative to steps 3-4: Acetyl-CoA + Malonyl-[acyl-carrier protein] => Acetoacetyl-[acp]. Acetyl-CoA + Malonyl-[acyl-carrier protein] <=> Acetoacetyl-[acp] + CoA + CO2 (R10707, EC 2.3.1.180). Catalysed by 3-oxoacyl-[acyl-carrier-protein] synthase III: C9I28_19410.

[Reaction sequence 3 (genes listed for only part of it)]
1. Palmitoyl-CoA => trans-Hexadec-2-enoyl-CoA. Palmitoyl-CoA + FAD <=> trans-Hexadec-2-enoyl-CoA + FADH2 (R01279, EC 1.3.8.7). Catalysed by acyl-CoA dehydrogenase: C9I28_03135, C9I28_09635, C9I28_13945, C9I28_24410.
2. trans-Hexadec-2-enoyl-CoA <=> (S)-3-Hydroxyhexadecanoyl-CoA. Reaction R04738. No gene is listed for this step.
3. (S)-3-Hydroxyhexadecanoyl-CoA <=> 3-Oxopalmitoyl-CoA. (S)-3-Hydroxyhexadecanoyl-CoA + NAD+ <=> 3-Oxopalmitoyl-CoA + NADH + H+ (R04737, EC 1.1.1.35). Catalysed by 3-hydroxyacyl-CoA dehydrogenase: C9I28_15605, C9I28_24480, C9I28_25720.
4. 3-Oxopalmitoyl-CoA <=> Tetradecanoyl-CoA + Acetyl-CoA. Tetradecanoyl-CoA + Acetyl-CoA <=> CoA + 3-Oxopalmitoyl-CoA (R03991, EC 2.3.1.16). Catalysed by acetyl-CoA acyltransferase: C9I28_25715.
5. Tetradecanoyl-CoA => trans-Tetradec-2-enoyl-CoA. Tetradecanoyl-CoA + FAD <=> trans-Tetradec-2-enoyl-CoA + FADH2 (R03990, EC 1.3.8.7). Catalysed by acyl-CoA dehydrogenase: C9I28_03135, C9I28_09635, C9I28_13945, C9I28_24410.
6. trans-Tetradec-2-enoyl-CoA <=> (S)-3-Hydroxytetradecanoyl-CoA. Reaction R04740. No gene is listed for this step.
7. (S)-3-Hydroxytetradecanoyl-CoA <=> 3-Oxotetradecanoyl-CoA. (S)-3-Hydroxytetradecanoyl-CoA + NAD+ <=> 3-Oxotetradecanoyl-CoA + NADH (R04739, EC 1.1.1.35). Catalysed by 3-hydroxyacyl-CoA dehydrogenase: C9I28_15605, C9I28_24480, C9I28_25720.
8. 3-Oxotetradecanoyl-CoA <=> Lauroyl-CoA + Acetyl-CoA. Lauroyl-CoA + Acetyl-CoA <=> CoA + 3-Oxotetradecanoyl-CoA (R03858, EC 2.3.1.16). Catalysed by acetyl-CoA acyltransferase: C9I28_25715.
9. Lauroyl-CoA => 2-trans-Dodecenoyl-CoA. Lauroyl-CoA + FAD <=> 2-trans-Dodecenoyl-CoA + FADH2 (R03857, EC 1.3.8.7). Catalysed by acyl-CoA dehydrogenase: C9I28_03135, C9I28_09635, C9I28_13945, C9I28_24410.
10. 2-trans-Dodecenoyl-CoA <=> (S)-3-Hydroxydodecanoyl-CoA. Reaction R04170. No gene is listed for this step.
11. (S)-3-Hydroxydodecanoyl-CoA <=> 3-Oxododecanoyl-CoA. (S)-3-Hydroxydodecanoyl-CoA + NAD+ <=> 3-Oxododecanoyl-CoA + NADH + H+ (R04741, EC 1.1.1.35). Catalysed by 3-hydroxyacyl-CoA dehydrogenase: C9I28_15605, C9I28_24480, C9I28_25720.
12. 3-Oxododecanoyl-CoA <=> Decanoyl-CoA + Acetyl-CoA. Decanoyl-CoA + Acetyl-CoA <=> CoA + 3-Oxododecanoyl-CoA (R04742, EC 2.3.1.16). Catalysed by acetyl-CoA acyltransferase: C9I28_25715.
13. Decanoyl-CoA => trans-Dec-2-enoyl-CoA. Decanoyl-CoA + FAD <=> trans-Dec-2-enoyl-CoA + FADH2 (R04754, EC 1.3.8.7). Catalysed by acyl-CoA dehydrogenase: C9I28_03135, C9I28_09635, C9I28_13945, C9I28_24410.
14. trans-Dec-2-enoyl-CoA <=> (S)-Hydroxydecanoyl-CoA. Reaction R04744. No gene is listed for this step.
15. (S)-Hydroxydecanoyl-CoA <=> 3-Oxodecanoyl-CoA. (S)-Hydroxydecanoyl-CoA + NAD+ <=> 3-Oxodecanoyl-CoA + NADH + H+ (R04743, EC 1.1.1.35). Catalysed by 3-hydroxyacyl-CoA dehydrogenase: C9I28_15605, C9I28_24480, C9I28_25720.
16. 3-Oxodecanoyl-CoA <=> Octanoyl-CoA + Acetyl-CoA. Octanoyl-CoA + Acetyl-CoA <=> CoA + 3-Oxodecanoyl-CoA (R03778, EC 2.3.1.16). Catalysed by acetyl-CoA acyltransferase: C9I28_25715.
17. Octanoyl-CoA => trans-Oct-2-enoyl-CoA. Octanoyl-CoA + FAD <=> trans-Oct-2-enoyl-CoA + FADH2 (R03777, EC 1.3.8.7). Catalysed by acyl-CoA dehydrogenase: C9I28_03135, C9I28_09635, C9I28_13945, C9I28_24410.
18. trans-Oct-2-enoyl-CoA <=> (S)-3-Hydroxyoctanoyl-CoA. Reaction R04746. No gene is listed for this step.
19. (S)-3-Hydroxyoctanoyl-CoA <=> 3-Oxooctanoyl-CoA. (S)-3-Hydroxyoctanoyl-CoA + NAD+ <=> 3-Oxooctanoyl-CoA + NADH + H+ (R04745, EC 1.1.1.35). Catalysed by 3-hydroxyacyl-CoA dehydrogenase: C9I28_15605, C9I28_24480, C9I28_25720.
20. 3-Oxooctanoyl-CoA <=> Hexanoyl-CoA + Acetyl-CoA. Hexanoyl-CoA + Acetyl-CoA <=> CoA + 3-Oxooctanoyl-CoA (R04747, EC 2.3.1.16). Catalysed by acetyl-CoA acyltransferase: C9I28_25715.
21. Hexanoyl-CoA => trans-Hex-2-enoyl-CoA. Hexanoyl-CoA + FAD <=> trans-Hex-2-enoyl-CoA + FADH2 (R04751, EC 1.3.8.1, 1.3.8.7). Catalysed by butyryl-CoA dehydrogenase: C9I28_01055; acyl-CoA dehydrogenase: C9I28_03135, C9I28_09635, C9I28_13945, C9I28_24410.
22. trans-Hex-2-enoyl-CoA <=> (S)-Hydroxyhexanoyl-CoA. Reaction R04749. No gene is listed for this step.
23. (S)-Hydroxyhexanoyl-CoA <=> 3-Oxohexanoyl-CoA. (S)-Hydroxyhexanoyl-CoA + NAD+ <=> 3-Oxohexanoyl-CoA + NADH + H+ (R04748, EC 1.1.1.35). Catalysed by 3-hydroxyacyl-CoA dehydrogenase: C9I28_15605, C9I28_24480, C9I28_25720.
24. 3-Oxohexanoyl-CoA <=> Butanoyl-CoA + Acetyl-CoA. Acetyl-CoA + Butanoyl-CoA <=> CoA + 3-Oxohexanoyl-CoA (R01177, EC 2.3.1.16, 2.3.1.9). Catalysed by acetyl-CoA C-acetyltransferase: C9I28_01045, C9I28_02545, C9I28_15045, C9I28_24475, C9I28_25895; acetyl-CoA acyltransferase: C9I28_25715.
25. Butanoyl-CoA <=> Crotonoyl-CoA. Butanoyl-CoA + FAD <=> FADH2 + Crotonoyl-CoA (R01175, EC 1.3.8.1, 1.3.8.7). Catalysed by butyryl-CoA dehydrogenase: C9I28_01055; acyl-CoA dehydrogenase: C9I28_03135, C9I28_09635, C9I28_13945, C9I28_24410.
26. Crotonoyl-CoA <=> (S)-3-Hydroxybutanoyl-CoA. Reaction R03026. No gene is listed for this step.
27. (S)-3-Hydroxybutanoyl-CoA <=> Acetoacetyl-CoA. (S)-3-Hydroxybutanoyl-CoA + NAD+ <=> Acetoacetyl-CoA + NADH + H+ (R01975, EC 1.1.1.35). Catalysed by 3-hydroxyacyl-CoA dehydrogenase: C9I28_15605, C9I28_24480, C9I28_25720.
28. Acetoacetyl-CoA <=> Acetyl-CoA. 2 Acetyl-CoA <=> CoA + Acetoacetyl-CoA (R00238, EC 2.3.1.16, 2.3.1.9). Catalysed by acetyl-CoA C-acetyltransferase: C9I28_01045, C9I28_02545, C9I28_15045, C9I28_24475, C9I28_25895; acetyl-CoA acyltransferase: C9I28_25715.

[Further reactions]
  Hexadecanoic acid => Palmitoyl-CoA. ATP + Hexadecanoic acid + CoA <=> AMP + Palmitoyl-CoA + Diphosphate (R01280, EC 6.2.1.3). Catalysed by long-chain-fatty-acid---CoA ligase: C9I28_02305, C9I28_03120, C9I28_03125, C9I28_14860, C9I28_18630, C9I28_22175.
  Hexadecanoyl-[acp] => 3-Oxostearoyl-[acp]. Hexadecanoyl-[acp] + Malonyl-[acyl-carrier protein] <=> 3-Oxostearoyl-[acp] + Acyl-carrier protein + CO2 (R07762, EC 2.3.1.179). Catalysed by 3-oxoacyl-[acyl-carrier-protein] synthase II: fabF.
  3-Oxostearoyl-[acp] => (3R)-3-Hydroxyoctadecanoyl-[acyl-carrier protein]. 3-Oxostearoyl-[acp] + NADPH + H+ <=> (3R)-3-Hydroxyoctadecanoyl-[acyl-carrier protein] + NADP+ (R07763, EC 1.1.1.100). Catalysed by 3-oxoacyl-[acyl-carrier protein] reductase: C9I28_00050, C9I28_08480, C9I28_09535, fabG.
  (3R)-3-Hydroxyoctadecanoyl-[acyl-carrier protein] => (2E)-Octadecenoyl-[acp]. (3R)-3-Hydroxyoctadecanoyl-[acyl-carrier protein] <=> (2E)-Octadecenoyl-[acp] + H2O (R07764, EC 2.3.1.-, 4.2.1.-). Catalysed by 3-hydroxyacyl-[acyl-carrier-protein] dehydratase: fabZ.
  (2E)-Octadecenoyl-[acp] => Octadecanoyl-[acyl-carrier protein]. (2E)-Octadecenoyl-[acp] + NADH + H+ <=> Octadecanoyl-[acyl-carrier protein] + NAD+ (R07765, EC 1.3.1.9). Catalysed by enoyl-[acyl-carrier protein] reductase I: C9I28_11855.
  Links Stearoyl-CoA and Oleoyl-CoA. Stearoyl-CoA + 2 Ferrocytochrome b5 + Oxygen + 2 H+ <=> Oleoyl-CoA + 2 Ferricytochrome b5 + 2 H2O (R02222, EC 1.14.19.1). Catalysed by stearoyl-CoA desaturase (Delta-9 desaturase): C9I28_23310, C9I28_25870, C9I28_25925, C9I28_25930.

Name of this pathway: Fatty acid metabolism - Pseudoduganella armeniaca
KEGG pathway masz01212
Class: Pathway map

[Modules complete in this genome]
  beta-Oxidation, acyl-CoA synthesis (M00086)
  Fatty acid biosynthesis, initiation (M00082)
  Fatty acid biosynthesis, elongation (M00083)
